Gut microbiome atlas model msp_1139: Primary bile acid biosynthesis
Organism: [Clostridium] sp. CAG:389 (metagenomic species pangenome msp_1139)
8 reactions.
The model file names no subsystems; reactions are grouped by the subsystem or pathway that their identifiers have in BiGG, VMH, KEGG or MetaCyc, so a group may be only a fragment of its pathway.

1. Taurocholate amidohydrolase (rxn02015), EC 3.5.1.24
   H2O + Taurocholate ⇌ Taurine + Cholate  (cytosol)

2. chenodeoxycholoyltaurine amidohydrolase (rxn02796), EC 3.5.1.24, 3.5.1.74
   H2O + Taurochenodeoxycholate ⇌ Taurine + Chenodiol  (cytosol)

3. Glycochenodeoxycholate amidohydrolase (rxn02795), EC 3.5.1.24
   H2O + Glycochenodeoxycholate ⇌ Glycine + Chenodiol  (cytosol)

4. Glycocholate amidohydrolase (rxn04068), EC 3.5.1.24
   H2O + Glycocholate ⇌ Glycine + Cholate  (cytosol)

5. 3alpha,7alpha-Dihydroxy-5beta-cholestane:NAD+ oxidoreductase (rxn03292), EC 1.1.1.50, 1.1.1.53
   NADH + H+ + 7alpha-Hydroxy-5beta-cholestan-3-one → NAD + 5beta-Cholestane-3alpha,7alpha-diol  (cytosol)

6. 3alpha,7alpha-Dihydroxy-5beta-cholestane:NADP+ oxidoreductase (rxn03293), EC 1.1.1.50, 1.1.1.53
   NADPH + H+ + 7alpha-Hydroxy-5beta-cholestan-3-one → NADP + 5beta-Cholestane-3alpha,7alpha-diol  (cytosol)

7. 3alpha,7alpha,12alpha-Trihydroxy-5beta-cholestane:NAD+ (rxn03295), EC 1.1.1.50, 1.1.1.53
   NADH + H+ + 7alpha,12alpha-Dihydroxy-5beta-cholestan-3-one → NAD + 3alpha,7alpha,12alpha-Trihydroxycoprostane  (cytosol)

8. 3alpha,7alpha,12alpha-Trihydroxy-5beta-cholestane:NADP+ (rxn03296), EC 1.1.1.50, 1.1.1.53
   NADPH + H+ + 7alpha,12alpha-Dihydroxy-5beta-cholestan-3-one → NADP + 3alpha,7alpha,12alpha-Trihydroxycoprostane  (cytosol)